Arnold2014_WT_Cntl_Loopless_tpt2 (HAHerrmann/FluxSamplingCol0Fum2): GMP synthesis
Organism: Arabidopsis thaliana
3 reactions and 5 genes.

1. AMP deaminase, EC 3.5.4.6
   H2O, water + H+, proton + Adenosine 5-phosphate => Inosine 5-phosphate + Ammonia  (cytosol)
   Genes: 2*(FAC1) Closed in the default model.

2. IMP dehydrogenase, EC 1.1.1.205
   H2O, water + NAD+ + Inosine 5-phosphate => Xanthosine 5-phosphate + NADH  (cytosol)
   Genes: AT1G79470 or AT1G16350 Closed in the default model.

3. GMP synthase, EC 6.3.5.2
   Glutamine + ATP + H2O, water + Xanthosine 5-phosphate => H+, proton + Guanosine 5-phosphate + Adenosine 5-phosphate + Diphosphate, Pyrophosphate + Glutamate  (cytosol)
   Genes: AT1G63660 Closed in the default model.